One subsystem of Roseibacterium-elongatum (paromita98/RECONSTRUCTION-OF-GENOME-SCALE-METABOLIC-MODEL), a genome-scale metabolic model of Roseicyclus elongatus: 11 reactions and 4 genes.

1. 5,6-Dihydrouracil:NADP+ oxidoreductase, EC 1.3.1.2
   NADP + Hydrouracil <=> H+ + NADPH + Uracil  (cytosol)
   Genes: NZ_CP004372_1_3244321_3243110

2. 5,6-Dihydrothymine:NADP+ oxidoreductase, EC 1.3.1.2
   NADP + Dihydrothymine <=> H+ + NADPH + Thymine  (cytosol)
   Genes: NZ_CP004372_1_3244321_3243110

3. 5,6-Dihydrouracil amidohydrolase, EC 3.5.2.2
   H2O + Hydrouracil => H+ + 3-Ureidopropanoate  (cytosol)
   Genes: NZ_CP004372_1_2190614_2189310 or NZ_CP004372_1_3237775_3236447

4. N-Carbamoyl-beta-alanine amidohydrolase, EC 3.5.1.6
   H2O + 2 H+ + 3-Ureidopropanoate => CO2 + NH3 + beta-Alanine  (cytosol)
   Genes: NZ_CP004372_1_3239365_3238136

5. 5,6-Dihydrothymine amidohydrolase, EC 3.5.2.2
   H2O + Dihydrothymine <=> H+ + 3-Ureidoisobutyrate  (cytosol)
   Genes: NZ_CP004372_1_2190614_2189310 or NZ_CP004372_1_3237775_3236447

6. 3-Ureidoisobutyrate amidohydrolase, EC 3.5.1.6
   H2O + 2 H+ + 3-Ureidoisobutyrate => CO2 + NH3 + 3-Aminoisobutanoate  (cytosol)
   Genes: NZ_CP004372_1_3239365_3238136

7. 3-Ureidoisobutyrate amidohydrolase, EC 3.5.1.6
   H2O + 2 H+ + 3-Ureidoisobutyrate => CO2 + NH3 + D-3-Amino-isobutanoate  (cytosol)
   Genes: NZ_CP004372_1_3239365_3238136

8. 3-Ureidoisobutyrate amidohydrolase, EC 3.5.1.6
   H2O + 2 H+ + 3-Ureidoisobutyrate => CO2 + NH3 + L-3-Amino-isobutyrate  (cytosol)
   Genes: NZ_CP004372_1_3239365_3238136

9. 5,6-dihydro-5-fluorouracil:NADP+ 5-oxidoreductase, EC 1.3.1.2
   H+ + NADPH + 5-FU <=> NADP + 5-Fluorodihydrouracil  (cytosol)
   Genes: NZ_CP004372_1_3244321_3243110

10. 5,6-dihydro-5-fluorouracil amidohydrolase, EC 3.5.2.2
   H2O + 5-Fluorodihydrouracil <=> H+ + 2-Fluoro-3-ureidopropionic acid  (cytosol)
   Genes: NZ_CP004372_1_2190614_2189310 or NZ_CP004372_1_3237775_3236447

11. alpha-fluoro-beta-ureidopropionic acid amidohydrolase, EC 3.5.1.6
   H2O + 2 H+ + 2-Fluoro-3-ureidopropionic acid => CO2 + NH3 + alpha-Fluoro-beta-alanine  (cytosol)
   Genes: NZ_CP004372_1_3239365_3238136

Genes: NZ_CP004372_1_3239365_3238136, NZ_CP004372_1_3244321_3243110, NZ_CP004372_1_2190614_2189310, NZ_CP004372_1_3237775_3236447

Subsystem: thymine degradation